C5-Branched dibasic acid metabolism - Synechocystis sp. PCC 6803 PCC-P
KEGG pathway syq00660
Organism: Synechocystis sp. PCC 6803 PCC-P (Prokaryotes > Bacteria > Cyanobacteriota > Synechocystis)
Genes are placed on KEGG's reference pathway by orthology. The organism may not use every step.
Class: Metabolism > Carbohydrate metabolism

[Isoleucine biosynthesis, pyruvate => 2-oxobutanoate (module M00535, partly present)]
(1) Pyruvate => (R)-2-Methylmalate. Reaction R07399. No gene is listed for this step.
(2) (R)-2-Methylmalate <=> 2-Methylmaleate. (R)-2-Methylmalate <=> 2-Methylmaleate + H2O (R03896, EC 4.2.1.35). Catalysed by 3-isopropylmalate/(R)-2-methylmalate dehydratase large subunit: leuC (SYNPCCP_3030); 3-isopropylmalate/(R)-2-methylmalate dehydratase small subunit: leuD (SYNPCCP_1722).
(3) 2-Methylmaleate <=> D-erythro-3-Methylmalate. 2-Methylmaleate + H2O <=> D-erythro-3-Methylmalate (R03898, EC 4.2.1.35). Catalysed by 3-isopropylmalate/(R)-2-methylmalate dehydratase large subunit: leuC; 3-isopropylmalate/(R)-2-methylmalate dehydratase small subunit: leuD.
(4) D-erythro-3-Methylmalate <=> 2-Oxobutanoate. 2-Oxobutanoate + CO2 + NADH + H+ <=> D-erythro-3-Methylmalate + NAD+ (R00994, EC 1.1.1.85). Catalysed by 3-isopropylmalate dehydrogenase: leuB (SYNPCCP_1451).

[Further reactions]
* Pyruvate => (S)-2-Acetolactate. (S)-2-Acetolactate + CO2 <=> 2 Pyruvate (R00226, EC 2.2.1.6). Catalysed by acetolactate synthase I/II/III large subunit: ilvG (SYNPCCP_1400), ilvB (SYNPCCP_1407); acetolactate synthase I/III small subunit: ilvN (SYNPCCP_2310).
* Itaconate <=> Itaconyl-CoA. ATP + Itaconate + CoA <=> ADP + Orthophosphate + Itaconyl-CoA (R02404, EC 6.2.1.5). Catalysed by succinyl-CoA synthetase alpha subunit: sucD (SYNPCCP_1804); succinyl-CoA synthetase beta subunit: sucC (SYNPCCP_0368).
